A KEGG organism pathway
Organism: Shewanella eurypsychrophilus (Prokaryotes > Bacteria > other Gammaproteobacteria > Shewanella) (part 6 of 8)
Genes are placed on KEGG's reference pathway by orthology. The organism may not use every step.

Further reactions
* S,S-Dimethyl-beta-propiothetin <=> Dimethyl sulfide + Acrylic acid (R02574, EC 4.4.1.3). Catalysed by dimethylpropiothetin dethiomethylase: FM038_001460.
* S-Adenosyl-L-methionine <=> S-Adenosyl-L-homocysteine. S-Adenosyl-L-methionine + DNA cytosine <=> S-Adenosyl-L-homocysteine + 5-Methylcytosine in DNA (R04858, EC 2.1.1.37). Catalysed by DNA (cytosine-5)-methyltransferase 1: FM038_003315, FM038_025205.
* 1D-myo-Inositol 3-phosphate <=> myo-Inositol. 1D-myo-Inositol 3-phosphate + H2O <=> myo-Inositol + Orthophosphate (R01187, EC 3.1.3.25). Catalysed by myo-inositol-1(or 4)-monophosphatase: suhB (FM038_014975).
* (S)-Malate <=> Pyruvate + CO2. (S)-Malate + NADP+ <=> Pyruvate + CO2 + NADPH + H+ (R00216, EC 1.1.1.40). Catalysed by malate dehydrogenase (oxaloacetate-decarboxylating)(NADP+): FM038_011550, FM038_022645.
* sn-Glycerol 3-phosphate <=> 1-Acyl-sn-glycerol 3-phosphate. sn-Glycerol 3-phosphate + Acyl-CoA <=> 1-Acyl-sn-glycerol 3-phosphate + CoA (R00851, EC 2.3.1.15). Catalysed by glycerol-3-phosphate O-acyltransferase: plsB (FM038_001085).
* 1-Acyl-sn-glycerol 3-phosphate <=> Phosphatidate. Phosphatidate + CoA <=> 1-Acyl-sn-glycerol 3-phosphate + Acyl-CoA (R02241, EC 2.3.1.51). Catalysed by 1-acyl-sn-glycerol-3-phosphate acyltransferase: FM038_022300.
* (S)-1-Pyrroline-5-carboxylate <=> L-Proline. L-Proline + NAD+ <=> (S)-1-Pyrroline-5-carboxylate + NADH + H+ (R01248, EC 1.5.1.2). Catalysed by pyrroline-5-carboxylate reductase: proC.
* 3-(Methylthio)propanoyl-CoA <=> 3-(Methylthio)acryloyl-CoA. 3-(Methylthio)propanoyl-CoA + Acceptor <=> 3-(Methylthio)acryloyl-CoA + Reduced acceptor (R11130, EC 1.3.99.41). Catalysed by 3-(methylsulfanyl)propanoyl-CoA dehydrogenase: FM038_009665, FM038_012470.
* Prephenate <=> 3-(4-Hydroxyphenyl)pyruvate. Prephenate + NAD+ <=> 3-(4-Hydroxyphenyl)pyruvate + CO2 + NADH + H+ (R01728, EC 1.3.1.12). Catalysed by chorismate mutase / prephenate dehydrogenase: tyrA.
* Prephenate <=> L-Arogenate. Oxaloacetate + L-Arogenate <=> L-Aspartate + Prephenate (R01731, EC 2.6.1.57). Catalysed by aromatic-amino-acid transaminase: FM038_012090.
* alpha-D-Glucose 6-phosphate <=> D-Glucose 1-phosphate. D-Glucose 1-phosphate <=> alpha-D-Glucose 6-phosphate (R00959, EC 5.4.2.2). Catalysed by phosphoglucomutase: pgm.
* L-Ornithine <=> D-Ornithine (R00672, EC 5.1.1.10). Catalysed by amino-acid racemase: FM038_009550.
* L-Arogenate <=> L-Phenylalanine. L-Arogenate <=> L-Phenylalanine + H2O + CO2 (R00691, EC 4.2.1.51). Catalysed by chorismate mutase / prephenate dehydratase: FM038_006025.
* Nitrate <=> Nitrite. Nitrite + H2O + 2 Oxidized ferredoxin <=> Nitrate + 2 Reduced ferredoxin (R00791, EC 1.7.7.2). Catalysed by ferredoxin-nitrate reductase: FM038_021955.
* Hexadecanoic acid <=> Palmitoyl-CoA. ATP + Hexadecanoic acid + CoA <=> AMP + Palmitoyl-CoA + Diphosphate (R01280, EC 6.2.1.3). Catalysed by long-chain-fatty-acid---CoA ligase: FM038_008635, fadD (FM038_010525), FM038_010715, FM038_020000, FM038_023580, FM038_024845.
* Ubiquinone + NADH + H+ => Ubiquinol + NAD+. Ubiquinone + NADH + H+ + 4 H+ <=> Ubiquinol + NAD+ + 4 H+ (R11945, EC 7.1.1.2). Catalysed by NADH-quinone oxidoreductase subunit A: FM038_014710; NADH-quinone oxidoreductase subunit B: FM038_014715; NADH-quinone oxidoreductase subunit E: nuoE (FM038_014725); NADH-quinone oxidoreductase subunit F: nuoF (FM038_014730); NADH-quinone oxidoreductase subunit G: nuoG (FM038_014735); NADH-quinone oxidoreductase subunit H: nuoH (FM038_014740); NADH-quinone oxidoreductase subunit I: nuoI (FM038_014745); NADH-quinone oxidoreductase subunit J: FM038_014750; NADH-quinone oxidoreductase subunit K: nuoK (FM038_014755); NADH-quinone oxidoreductase subunit L: nuoL (FM038_014760); NADH-quinone oxidoreductase subunit M: FM038_014765; NADH-quinone oxidoreductase subunit N: FM038_014770; NADH-quinone oxidoreductase subunit C/D: nuoC (FM038_014720).
* D-Ribose 5-phosphate <=> 5-Phospho-alpha-D-ribose 1-diphosphate. ATP + D-Ribose 5-phosphate <=> AMP + 5-Phospho-alpha-D-ribose 1-diphosphate (R01049, EC 2.7.6.1). Catalysed by ribose-phosphate pyrophosphokinase: FM038_018830.
* 2-Oxoadipate <=> Glutaryl-CoA. 2-Oxoadipate + CoA + NAD+ <=> Glutaryl-CoA + CO2 + NADH + H+ (R01933, EC 1.2.1.-). Catalysed by dihydrolipoyl dehydrogenase: lpdA; 2-oxoglutarate dehydrogenase E2 component (dihydrolipoamide succinyltransferase): odhB.
* Malonyl-[acyl-carrier protein] + Hexadecanoyl-[acp] <=> 3-Oxostearoyl-[acp]. Hexadecanoyl-[acp] + Malonyl-[acyl-carrier protein] <=> 3-Oxostearoyl-[acp] + Acyl-carrier protein + CO2 (R07762, EC 2.3.1.179, 2.3.1.41). Catalysed by 3-oxoacyl-[acyl-carrier-protein] synthase I: fabB, FM038_023685; 3-oxoacyl-[acyl-carrier-protein] synthase II: fabF, FM038_023705.
* 3-Oxostearoyl-[acp] <=> (3R)-3-Hydroxyoctadecanoyl-[acyl-carrier protein]. 3-Oxostearoyl-[acp] + NADPH + H+ <=> (3R)-3-Hydroxyoctadecanoyl-[acyl-carrier protein] + NADP+ (R07763, EC 1.1.1.100). Catalysed by 3-oxoacyl-[acyl-carrier protein] reductase: FM038_006945, fabG, FM038_023695.
* (3R)-3-Hydroxyoctadecanoyl-[acyl-carrier protein] <=> (2E)-Octadecenoyl-[acp]. (3R)-3-Hydroxyoctadecanoyl-[acyl-carrier protein] <=> (2E)-Octadecenoyl-[acp] + H2O (R07764, EC 2.3.1.-, 4.2.1.-). Catalysed by 3-hydroxyacyl-[acyl-carrier-protein] dehydratase: fabZ.
* Retinol <=> Retinal. Retinol + NAD+ <=> Retinal + NADH + H+ (R02124, EC 1.1.1.1). Catalysed by S-(hydroxymethyl)glutathione dehydrogenase / alcohol dehydrogenase: FM038_005890.
* CoA <=> Acyl-carrier protein. CoA + Apo-[acyl-carrier protein] <=> Adenosine 3',5'-bisphosphate + Acyl-carrier protein (R01625, EC 2.7.8.7, 2.7.8.-). Catalysed by holo-[acyl-carrier protein] synthase: acpS (FM038_005780); 4'-phosphopantetheinyl transferase: FM038_017010.
* Acyl-carrier protein <=> Pantetheine 4'-phosphate. Acyl-carrier protein + H2O <=> Pantetheine 4'-phosphate + Apo-[acyl-carrier protein] (R01623, EC 3.1.4.14). Catalysed by acyl carrier protein phosphodiesterase: FM038_015060.
* Pantetheine 4'-phosphate <=> Dephospho-CoA. Dephospho-CoA + H2O <=> Pantetheine 4'-phosphate + AMP (R03036, EC 3.6.1.9). Catalysed by nucleoside triphosphate diphosphatase: mazG (FM038_017910).
* Acetoacetyl-CoA <=> Acetoacetate. Succinyl-CoA + Acetoacetate <=> Succinate + Acetoacetyl-CoA (R00410, EC 2.8.3.5). Catalysed by 3-oxoacid CoA-transferase subunit A: FM038_016670; 3-oxoacid CoA-transferase subunit B: FM038_016675.
* (S)-3-Hydroxybutanoyl-CoA <=> (R)-3-Hydroxybutanoyl-CoA (R03276, EC 5.1.2.3). Catalysed by 3-hydroxyacyl-CoA dehydrogenase / enoyl-CoA hydratase / 3-hydroxybutyryl-CoA epimerase: fadJ; 3-hydroxyacyl-CoA dehydrogenase / enoyl-CoA hydratase / 3-hydroxybutyryl-CoA epimerase / enoyl-CoA isomerase: fadB.
* Crotonoyl-CoA <=> Butanoyl-CoA. Butanoyl-CoA + NAD+ <=> Crotonoyl-CoA + NADH + H+ (R01171, EC 1.3.1.44). Catalysed by enoyl-[acyl-carrier protein] reductase / trans-2-enoyl-CoA reductase (NAD+): FM038_007660.
* 3-Oxopropanoate <=> beta-Alanine. L-Alanine + 3-Oxopropanoate <=> Pyruvate + beta-Alanine (R00907, EC 2.6.1.18). Catalysed by beta-alanine--pyruvate transaminase: FM038_005290.
* 3-Oxopropanoate <=> beta-Alanine. beta-Alanine + 2-Oxoglutarate <=> 3-Oxopropanoate + L-Glutamate (R00908, EC 2.6.1.19). Catalysed by 4-aminobutyrate aminotransferase / (S)-3-amino-2-methylpropionate transaminase / 5-aminovalerate transaminase: gabT.
* Propanoyl-CoA <=> Propanoyl phosphate. Propanoyl-CoA + Orthophosphate <=> Propanoyl phosphate + CoA (R00921, EC 2.3.1.8). Catalysed by phosphate acetyltransferase: pta.
* Propanoyl-CoA <=> 2-Methylacetoacetyl-CoA. Propanoyl-CoA + Acetyl-CoA <=> CoA + 2-Methylacetoacetyl-CoA (R00927, EC 2.3.1.16). Catalysed by acetyl-CoA acyltransferase: fadA, fadI.
* Propanoyl-CoA <=> Enzyme N6-(S-propyldihydrolipoyl)lysine. Propanoyl-CoA + Enzyme N6-(dihydrolipoyl)lysine <=> CoA + Enzyme N6-(S-propyldihydrolipoyl)lysine (R10998, EC 2.3.1.168). Catalysed by 2-oxoisovalerate dehydrogenase E2 component (dihydrolipoyl transacylase): FM038_012675.
* 2,5-Dichloro-4-oxohex-2-enedioate <=> 2,5-Dichloro-carboxymethylenebut-2-en-4-olide. 2,5-Dichloro-carboxymethylenebut-2-en-4-olide + H2O <=> 2,5-Dichloro-4-oxohex-2-enedioate (R06835, EC 3.1.1.45). Catalysed by carboxymethylenebutenolidase: FM038_004105.
* Succinate <=> Fumarate. Succinate + 2 Ferricytochrome c <=> Fumarate + 2 Ferrocytochrome c (R13137, EC 1.3.2.4). Catalysed by fumarate reductase (cytochrome): FM038_004020.
* Fumarate <=> L-Aspartate. L-Aspartate <=> Fumarate + Ammonia (R00490, EC 4.3.1.1). Catalysed by aspartate ammonia-lyase: aspA (FM038_011905).
* L-Glutamate <=> L-Glutamine. L-Glutamine + H2O <=> L-Glutamate + Ammonia (R00256, EC 3.5.1.2, 6.3.5.5). Catalysed by glutaminase: glsB (FM038_006345); carbamoyl-phosphate synthase large subunit: carB; carbamoyl-phosphate synthase small subunit: carA.
* L-Glutamate <=> D-Glutamate (R00260, EC 5.1.1.3). Catalysed by glutamate racemase: murI (FM038_024175).
* 2-Oxoglutarate <=> L-Glutamate. 2 L-Glutamate + NADP+ <=> L-Glutamine + 2-Oxoglutarate + NADPH + H+ (R00114, EC 1.4.1.13). Catalysed by glutamate synthase (NADPH) large chain: gltB; glutamate synthase (NADPH) small chain: FM038_005640.
* L-Glutamate <=> (S)-1-Pyrroline-5-carboxylate. (S)-1-Pyrroline-5-carboxylate + NAD+ + 2 H2O <=> L-Glutamate + NADH + H+ (R00707, EC 1.2.1.88). Catalysed by RHH-type transcriptional regulator, proline utilization regulon repressor / proline dehydrogenase / delta 1-pyrroline-5-carboxylate dehydrogenase: putA.
* 2-Oxoglutarate <=> L-Glutamate. L-Glutamate + NAD+ + H2O <=> 2-Oxoglutarate + Ammonia + NADH + H+ (R00243, EC 1.4.1.2). Catalysed by glutamate dehydrogenase: FM038_013730.
* (4R)-4-Hydroxy-2-oxoglutarate <=> L-erythro-4-Hydroxyglutamate. L-erythro-4-Hydroxyglutamate + 2-Oxoglutarate <=> (4R)-4-Hydroxy-2-oxoglutarate + L-Glutamate (R05052, EC 2.6.1.1). Catalysed by aspartate aminotransferase: FM038_012520.
* L-erythro-4-Hydroxyglutamate <=> L-1-Pyrroline-3-hydroxy-5-carboxylate. L-1-Pyrroline-3-hydroxy-5-carboxylate + NAD+ + 2 H2O <=> L-erythro-4-Hydroxyglutamate + NADH + H+ (R04444, EC 1.2.1.88). Catalysed by RHH-type transcriptional regulator, proline utilization regulon repressor / proline dehydrogenase / delta 1-pyrroline-5-carboxylate dehydrogenase: putA.
* L-erythro-4-Hydroxyglutamate <=> L-1-Pyrroline-3-hydroxy-5-carboxylate. L-1-Pyrroline-3-hydroxy-5-carboxylate + NADP+ + 2 H2O <=> L-erythro-4-Hydroxyglutamate + NADPH + H+ (R04445, EC 1.2.1.88). Catalysed by RHH-type transcriptional regulator, proline utilization regulon repressor / proline dehydrogenase / delta 1-pyrroline-5-carboxylate dehydrogenase: putA.
* L-erythro-4-Hydroxyglutamate <=> L-4-Hydroxyglutamate semialdehyde. L-erythro-4-Hydroxyglutamate + NADH + H+ <=> L-4-Hydroxyglutamate semialdehyde + NAD+ + H2O (R05051, EC 1.2.1.88). Catalysed by RHH-type transcriptional regulator, proline utilization regulon repressor / proline dehydrogenase / delta 1-pyrroline-5-carboxylate dehydrogenase: putA.
* L-Serine + Glyoxylate <=> Glycine + Hydroxypyruvate. L-Serine + Pyruvate <=> Hydroxypyruvate + L-Alanine (R00585, EC 2.6.1.51). Catalysed by alanine-glyoxylate transaminase / serine-glyoxylate transaminase / serine-pyruvate transaminase: FM038_002330, FM038_011540.
* Glycine <=> L-2-Amino-3-oxobutanoic acid. Acetyl-CoA + Glycine <=> CoA + L-2-Amino-3-oxobutanoic acid (R00371, EC 2.3.1.29). Catalysed by glycine C-acetyltransferase: FM038_000545.
* Glycine <=> L-Threonine. L-Threonine <=> Glycine + Acetaldehyde (R00751, EC 4.1.2.48). Catalysed by threonine aldolase: ltaE (FM038_006475).
* L-Threonine <=> L-2-Amino-3-oxobutanoic acid. L-Threonine + NAD+ <=> L-2-Amino-3-oxobutanoic acid + NADH + H+ (R01465, EC 1.1.1.103). Catalysed by threonine 3-dehydrogenase: tdh (FM038_000540).
* Ammonia <=> Hydroxylamine. Ammonia + NAD+ + H2O <=> Hydroxylamine + NADH + H+ (R00143, EC 1.7.99.1). Catalysed by hydroxylamine reductase: hcp (FM038_006010).
* Ammonia <=> Carbamoyl phosphate. ATP + Ammonia + HCO3- <=> ADP + Carbamoyl phosphate + H2O (R00150, EC 2.7.2.2). Catalysed by carbamate kinase: arcC (FM038_011325).
* alpha-Aminopropiononitrile <=> Alanine. alpha-Aminopropiononitrile + 2 H2O <=> Alanine + Ammonia (R03542, EC 3.5.5.1). Catalysed by nitrilase: FM038_022700.
* gamma-Amino-gamma-cyanobutanoate <=> Glutamate. gamma-Amino-gamma-cyanobutanoate + 2 H2O <=> Glutamate + Ammonia (R01887, EC 3.5.5.1). Catalysed by nitrilase: FM038_022700.
* Acetate <=> Acetyl adenylate. ATP + Acetate <=> Diphosphate + Acetyl adenylate (R00316, EC 6.2.1.1). Catalysed by acetyl-CoA synthetase: acs.
* Acetyl adenylate <=> Acetyl-CoA. Acetyl adenylate + CoA <=> AMP + Acetyl-CoA (R00236, EC 6.2.1.1). Catalysed by acetyl-CoA synthetase: acs.
* Acetaldehyde <=> Acetate. Acetaldehyde + NADP+ + H2O <=> Acetate + NADPH + H+ (R00711, EC 1.2.1.-). Catalysed by aldehyde dehydrogenase: FM038_001410.
* Acetyl phosphate <=> Acetate. Acetyl phosphate + H2O <=> Acetate + Orthophosphate (R00317, EC 3.6.1.7). Catalysed by acylphosphatase: FM038_009065.
* Pyruvate <=> Acetyl-CoA. Acetyl-CoA + Formate <=> CoA + Pyruvate (R00212, EC 2.3.1.54). Catalysed by formate C-acetyltransferase: pflB (FM038_014800).
* Pyruvate <=> (R)-Lactate. (R)-Lactate + NAD+ <=> Pyruvate + NADH + H+ (R00704, EC 1.1.1.28). Catalysed by D-lactate dehydrogenase: FM038_004100.
* Pyruvate <=> L-Cysteine. L-Cysteine + H2O <=> Hydrogen sulfide + Pyruvate + Ammonia (R00782, EC 4.4.1.13). Catalysed by cysteine-S-conjugate beta-lyase: FM038_013830.
* L-Cystine <=> Thiocysteine. L-Cystine + H2O <=> Pyruvate + Ammonia + Thiocysteine (R02408, EC 4.4.1.13). Catalysed by cysteine-S-conjugate beta-lyase: FM038_013830.
* L-Cysteate <=> 3-Sulfopyruvate. L-Cysteate + 2-Oxoglutarate <=> 3-Sulfopyruvate + L-Glutamate (R02433, EC 2.6.1.1). Catalysed by aspartate aminotransferase: FM038_012520.
* D-Alanine <=> D-Alanyl-D-alanine. ATP + 2 D-Alanine <=> ADP + Orthophosphate + D-Alanyl-D-alanine (R01150, EC 6.3.2.4). Catalysed by D-alanine-D-alanine ligase: FM038_010710.
* Pyruvate <=> Mercaptopyruvate. Mercaptopyruvate + Thioredoxin <=> Hydrogen sulfide + Pyruvate + Thioredoxin disulfide (R03105, EC 2.8.1.2). Catalysed by thiosulfate/3-mercaptopyruvate sulfurtransferase: FM038_009980.
* L-Cysteine <=> D-Cysteine (R00903, EC 5.1.1.10). Catalysed by amino-acid racemase: FM038_009550.
* 3-Sulfinylpyruvate <=> 3-Sulfino-L-alanine. 3-Sulfino-L-alanine + 2-Oxoglutarate <=> 3-Sulfinylpyruvate + L-Glutamate (R02619, EC 2.6.1.1). Catalysed by aspartate aminotransferase: FM038_012520.
* L-Cysteine + [Enzyme]-cysteine <=> [Enzyme]-S-sulfanylcysteine. [Enzyme]-cysteine + L-Cysteine <=> [Enzyme]-S-sulfanylcysteine + L-Alanine (R07460, EC 2.8.1.7). Catalysed by cysteine desulfurase: FM038_002815, FM038_014950.
* Mercaptopyruvate <=> L-Cysteine. L-Cysteine + 2-Oxoglutarate <=> Mercaptopyruvate + Glutamate (R00896, EC 2.6.1.1). Catalysed by aspartate aminotransferase: FM038_012520.
* Methylglyoxal <=> Hydroxyacetone. Methylglyoxal + NADPH + H+ <=> Hydroxyacetone + NADP+ (R02528, EC 1.1.1.-). Catalysed by NADP-dependent alcohol dehydrogenase: FM038_002265.
* Phosphoenolpyruvate <=> Pyruvate. Nucleoside triphosphate + Pyruvate <=> NDP + Phosphoenolpyruvate (R02320, EC 2.7.1.40). Catalysed by pyruvate kinase: pyk.
* Oxaloacetate <=> L-Aspartate. L-Aspartate + H2O + Oxygen <=> Oxaloacetate + Ammonia + Hydrogen peroxide (R00357, EC 1.4.3.16). Catalysed by L-aspartate oxidase: nadB.
* Oxaloacetate <=> Pyruvate. Oxaloacetate + 2 Sodium cation <=> Pyruvate + CO2 + 2 Sodium cation (R12212, EC 7.2.4.2). Catalysed by oxaloacetate decarboxylase (Na+ extruding) subunit alpha: oadA (FM038_017775); oxaloacetate decarboxylase (Na+ extruding) subunit gamma: FM038_017780; carboxybiotin decarboxylase: FM038_017770.
* Glycine + Glyoxylate <=> D-erythro-3-Hydroxyaspartate. D-erythro-3-Hydroxyaspartate <=> Glycine + Glyoxylate (R09718, EC 4.1.3.41). Catalysed by 3-hydroxy-D-aspartate aldolase: FM038_011510.
* D-erythro-3-Hydroxyaspartate <=> Iminoaspartate. D-erythro-3-Hydroxyaspartate <=> Iminoaspartate + H2O (R13464, EC 4.2.1.184). Catalysed by (3S)-3-hydroxy-D-aspartate dehydratase: FM038_011515.
* Glyoxylate <=> Glycolate. Glycolate + NAD+ <=> Glyoxylate + NADH + H+ (R00717, EC 1.1.1.29). Catalysed by glycerate dehydrogenase: FM038_004880.
* 2-Oxoglutarate <=> Succinyl-CoA. 2-Oxoglutarate + CoA + NAD+ <=> Succinyl-CoA + CO2 + NADH + H+ (R08549, EC 1.2.1.105). Catalysed by 2-oxoglutarate dehydrogenase E1 component: sucA; dihydrolipoyl dehydrogenase: lpdA; 2-oxoglutarate dehydrogenase E2 component (dihydrolipoamide succinyltransferase): odhB.
* D-Glutamate <=> D-Glutamine. D-Glutamine + H2O <=> D-Glutamate + Ammonia (R01579, EC 3.5.1.2). Catalysed by glutaminase: glsB.
* L-Glutamine <=> D-Glutamine (R00579, EC 5.1.1.10). Catalysed by amino-acid racemase: FM038_009550.
* 2-Methylpropanoyl-CoA <=> 2-Methylprop-2-enoyl-CoA. 2-Methylpropanoyl-CoA + Acceptor <=> 2-Methylprop-2-enoyl-CoA + Reduced acceptor (R02661, EC 1.3.8.7). Catalysed by acyl-CoA dehydrogenase: FM038_018280.
* 2-Methylprop-2-enoyl-CoA <=> (S)-3-Hydroxyisobutyryl-CoA. 2-Methylprop-2-enoyl-CoA + H2O <=> (S)-3-Hydroxyisobutyryl-CoA (R04224, EC 4.2.1.17). Catalysed by 3-hydroxyacyl-CoA dehydrogenase / enoyl-CoA hydratase / 3-hydroxybutyryl-CoA epimerase: fadJ; 3-hydroxyacyl-CoA dehydrogenase / enoyl-CoA hydratase / 3-hydroxybutyryl-CoA epimerase / enoyl-CoA isomerase: fadB.
* (S)-3-Hydroxyisobutyrate <=> (S)-Methylmalonate semialdehyde. (S)-3-Hydroxyisobutyrate + NAD+ <=> (S)-Methylmalonate semialdehyde + NADH + H+ (R05066, EC 1.1.1.31). Catalysed by 3-hydroxyisobutyrate dehydrogenase: mmsB (FM038_006940).
* (S)-Methylmalonate semialdehyde <=> Propanoyl-CoA. (S)-Methylmalonate semialdehyde + CoA + NAD+ <=> Propanoyl-CoA + CO2 + NADH + H+ (R00935, EC 1.2.1.27). Catalysed by malonate-semialdehyde dehydrogenase (acetylating) / methylmalonate-semialdehyde dehydrogenase: FM038_005285, FM038_006920.
* (S)-Methylmalonate semialdehyde <=> L-3-Aminoisobutanoate. L-Alanine + (S)-Methylmalonate semialdehyde <=> Pyruvate + L-3-Aminoisobutanoate (R04187, EC 2.6.1.18). Catalysed by beta-alanine--pyruvate transaminase: FM038_005290.
* (S)-Methylmalonate semialdehyde <=> L-3-Aminoisobutanoate. L-3-Aminoisobutanoate + 2-Oxoglutarate <=> (S)-Methylmalonate semialdehyde + L-Glutamate (R04188, EC 2.6.1.22). Catalysed by 4-aminobutyrate aminotransferase / (S)-3-amino-2-methylpropionate transaminase / 5-aminovalerate transaminase: gabT.
* 2-Methylpropanoyl-CoA <=> [Dihydrolipoyllysine-residue (2-methylpropanoyl)transferase] S-(2-methylpropanoyl)dihydrolipoyllysine. 2-Methylpropanoyl-CoA + Enzyme N6-(dihydrolipoyl)lysine <=> CoA + [Dihydrolipoyllysine-residue (2-methylpropanoyl)transferase] S-(2-methylpropanoyl)dihydrolipoyllysine (R02662, EC 2.3.1.168). Catalysed by 2-oxoisovalerate dehydrogenase E2 component (dihydrolipoyl transacylase): FM038_012675.
* (9Z,12Z,15Z)-Octadecatrienoic acid <=> Phosphatidylcholine. Phosphatidylcholine + H2O <=> 1-Acyl-sn-glycero-3-phosphocholine + (9Z,12Z,15Z)-Octadecatrienoic acid (R07859, EC 3.1.1.4). Catalysed by phospholipase A1/A2: FM038_019675.
* (9Z,12Z,15Z)-Octadecatrienoic acid <=> Phosphatidylcholine. Phosphatidylcholine + H2O <=> 2-Acyl-sn-glycero-3-phosphocholine + (9Z,12Z,15Z)-Octadecatrienoic acid (R07860, EC 3.1.1.32). Catalysed by phospholipase A1/A2: FM038_019675.
* D-Phenylalanine <=> Phenylpyruvate. D-Phenylalanine + H2O + Quinone <=> Phenylpyruvate + Ammonia + Hydroquinone (R01374, EC 1.4.5.1). Catalysed by D-amino-acid dehydrogenase: FM038_019350.
* Phenylpyruvate <=> 2-Hydroxyphenylacetate. Phenylpyruvate + Oxygen <=> 2-Hydroxyphenylacetate + CO2 (R01372, EC 1.13.11.27). Catalysed by 4-hydroxyphenylpyruvate dioxygenase: hppD.
* L-Phenylalanine <=> N-Acetyl-L-phenylalanine. Acetyl-CoA + L-Phenylalanine <=> CoA + N-Acetyl-L-phenylalanine (R00693, EC 2.3.1.53). Catalysed by L-phenylalanine/L-methionine N-acetyltransferase: FM038_004970.
* L-Phenylalanine <=> L-Tyrosine. Tetrahydrobiopterin + L-Phenylalanine + Oxygen <=> Dihydrobiopterin + L-Tyrosine + H2O (R01795, EC 1.14.16.1). Catalysed by phenylalanine-4-hydroxylase: phhA (FM038_015250).
* Mandelonitrile <=> Prunasin. Prunasin + H2O <=> Mandelonitrile + D-Glucose (R02558, EC 3.2.1.21). Catalysed by beta-glucosidase: FM038_008055, FM038_015290; beta-glucosidase: FM038_015300.
* Prunasin <=> Amygdalin. Prunasin + D-Glucose <=> Amygdalin + H2O (R02985, EC 3.2.1.21). Catalysed by beta-glucosidase: FM038_008055, FM038_015290; beta-glucosidase: FM038_015300.
* Quercetin <=> Isoquercitrin. Isoquercitrin + H2O <=> Quercetin + beta-D-Glucose (R13065, EC 3.2.1.21). Catalysed by beta-glucosidase: FM038_008055, FM038_015290; beta-glucosidase: FM038_015300.
* Itaconate <=> Itaconyl-CoA. ATP + Itaconate + CoA <=> ADP + Orthophosphate + Itaconyl-CoA (R02404, EC 6.2.1.5). Catalysed by succinyl-CoA synthetase alpha subunit: sucD; succinyl-CoA synthetase beta subunit: sucC.
* 2-Aminomuconate <=> gamma-Oxalocrotonate. 2-Aminomuconate + H2O <=> gamma-Oxalocrotonate + Ammonia (R03887, EC 3.5.99.5). Catalysed by 2-aminomuconate deaminase: FM038_016460.
* GTP <=> GMP. GTP + H2O <=> GMP + Diphosphate (R00426, EC 3.6.1.9). Catalysed by nucleoside triphosphate diphosphatase: mazG.
* GTP <=> Guanosine 3'-diphosphate 5'-triphosphate. ATP + GTP <=> AMP + Guanosine 3'-diphosphate 5'-triphosphate (R00429, EC 2.7.6.5). Catalysed by GTP pyrophosphokinase: relA (FM038_017915); GTP diphosphokinase / guanosine-3',5'-bis(diphosphate) 3'-diphosphatase: spoT (FM038_023550).
* Guanosine 3'-diphosphate 5'-triphosphate <=> Guanosine 3',5'-bis(diphosphate). Guanosine 3'-diphosphate 5'-triphosphate + H2O <=> Guanosine 3',5'-bis(diphosphate) + Orthophosphate (R03409, EC 3.6.1.11, 3.6.1.40). Catalysed by exopolyphosphatase / guanosine-5'-triphosphate,3'-diphosphate pyrophosphatase: FM038_002610.
* Guanosine 3',5'-bis(diphosphate) <=> GDP. Guanosine 3',5'-bis(diphosphate) + H2O <=> GDP + Diphosphate (R00336, EC 3.1.7.2). Catalysed by GTP diphosphokinase / guanosine-3',5'-bis(diphosphate) 3'-diphosphatase: spoT.
* GDP <=> GTP. GTP + Pyruvate <=> GDP + Phosphoenolpyruvate (R00430, EC 2.7.1.40). Catalysed by pyruvate kinase: pyk.
* GTP <=> 3',5'-Cyclic GMP. GTP <=> 3',5'-Cyclic GMP + Diphosphate (R00434, EC 4.6.1.1). Catalysed by adenylate cyclase: FM038_005670, FM038_019600; adenylate cyclase, class 1: FM038_002515; adenylate cyclase, class 2: cyaB (FM038_002205).
* GMP <=> Guanosine. ATP + Guanosine <=> ADP + GMP (R01228, EC 2.7.1.73). Catalysed by inosine kinase: FM038_009015.
* Guanine <=> GMP. GMP + Diphosphate <=> Guanine + 5-Phospho-alpha-D-ribose 1-diphosphate (R01229, EC 2.4.2.8). Catalysed by hypoxanthine phosphoribosyltransferase: hpt (FM038_003835).
* Xanthine <=> Xanthosine 5'-phosphate. Xanthosine 5'-phosphate + Diphosphate <=> Xanthine + 5-Phospho-alpha-D-ribose 1-diphosphate (R02142, EC 2.4.2.8). Catalysed by hypoxanthine phosphoribosyltransferase: hpt.
* Xanthosine 5'-phosphate <=> Xanthosine. Xanthosine 5'-phosphate + H2O <=> Xanthosine + Orthophosphate (R02719, EC 3.1.3.5). Catalysed by 5'-nucleotidase: FM038_016195; 5'-nucleotidase: FM038_014330; 5'/3'-nucleotidase: surE; 5'-nucleotidase / UDP-sugar diphosphatase: ushA.
* Xanthosine <=> Xanthine. Xanthosine + Orthophosphate <=> Xanthine + alpha-D-Ribose 1-phosphate (R02297, EC 2.4.2.1). Catalysed by purine-nucleoside phosphorylase: deoD.
* dGTP <=> dGMP. dGTP + H2O <=> dGMP + Diphosphate (R01855, EC 3.6.1.-). Catalysed by XTP/dITP diphosphohydrolase: rdgB (FM038_006370).
* dGTP <=> Deoxyguanosine. dGTP + H2O <=> Deoxyguanosine + Triphosphate (R01856, EC 3.1.5.1). Catalysed by dGTPase: FM038_012750.
* Deoxyguanosine <=> dGMP. dGMP + H2O <=> Deoxyguanosine + Orthophosphate (R01968, EC 3.1.3.5, 3.1.3.89). Catalysed by 5'-nucleotidase: FM038_016195; 5'-nucleotidase: FM038_014330; 5'/3'-nucleotidase: surE; 5'-deoxynucleotidase: yfbR (FM038_012745); 5'-nucleotidase / UDP-sugar diphosphatase: ushA.
* Deoxyguanosine <=> Guanine. Deoxyguanosine + Orthophosphate <=> Guanine + 2-Deoxy-D-ribose 1-phosphate (R01969, EC 2.4.2.1). Catalysed by purine-nucleoside phosphorylase: deoD.
* GTP <=> dGTP. GTP + Formate <=> dGTP + CO2 + H2O (R11633, EC 1.1.98.6). Catalysed by ribonucleoside-triphosphate reductase (formate): nrdD (FM038_008120), nrdD (FM038_016320).
* Dihydrofolate <=> Folate. Dihydrofolate + NAD+ <=> Folate + NADH + H+ (R02235, EC 1.5.1.3). Catalysed by dihydrofolate reductase: folA.
* Folate <=> Tetrahydrofolate. Tetrahydrofolate + 2 NAD+ <=> Folate + 2 NADH + 2 H+ (R00937, EC 1.5.1.3). Catalysed by dihydrofolate reductase: folA.
* Tetrahydrofolate <=> 10-Formyltetrahydrofolate. 10-Formyltetrahydrofolate + H2O <=> Formate + Tetrahydrofolate (R00944, EC 3.5.1.10). Catalysed by formyltetrahydrofolate deformylase: purU (FM038_016900).
* Folinic acid <=> 5,10-Methenyltetrahydrofolate. ATP + Folinic acid + H+ <=> ADP + Orthophosphate + 5,10-Methenyltetrahydrofolate (R02301, EC 6.3.3.2). Catalysed by 5-formyltetrahydrofolate cyclo-ligase: FM038_019945.
* Tetrahydrofolate <=> 10-Formyltetrahydrofolate. L-Methionyl-tRNA + 10-Formyltetrahydrofolate <=> Tetrahydrofolate + N-Formylmethionyl-tRNA (R03940, EC 2.1.2.9). Catalysed by methionyl-tRNA formyltransferase: fmt (FM038_000165).
* Tetrahydrofolate <=> 5,10-Methenyltetrahydrofolate. 5'-Phosphoribosylglycinamide + 5,10-Methenyltetrahydrofolate + H2O <=> 5'-Phosphoribosyl-N-formylglycinamide + Tetrahydrofolate (R04326, EC 2.1.2.2). Catalysed by phosphoribosylglycinamide formyltransferase 1: purN.
* Folate <=> Tetrahydrofolate. Tetrahydrofolate + 2 NADP+ <=> Folate + 2 NADPH + 2 H+ (R00940, EC 1.5.1.3). Catalysed by dihydrofolate reductase: folA.
* Dihydrofolate <=> Folate. Dihydrofolate + NADP+ <=> Folate + NADPH + H+ (R02236, EC 1.5.1.3). Catalysed by dihydrofolate reductase: folA.
* Hydrogen sulfide <=> Thiosulfate. Thiosulfate + Menaquinol <=> Sulfite + Hydrogen sulfide + Menaquinone (R10149, EC 1.8.5.5). Catalysed by thiosulfate reductase / polysulfide reductase chain A: phsA (FM038_002915).
* Thiosulfate <=> Sulfite. Thiosulfate + Cyanide ion <=> Sulfite + Thiocyanate (R01931, EC 2.8.1.1). Catalysed by thiosulfate/3-mercaptopyruvate sulfurtransferase: FM038_009980; thiosulfate sulfurtransferase: glpE (FM038_000535); thiosulfate sulfurtransferase: FM038_008175.
* P1,P4-Bis(5'-adenosyl)tetraphosphate <=> ADP. P1,P4-Bis(5'-adenosyl)tetraphosphate + H2O <=> 2 ADP (R00125, EC 3.6.1.41). Catalysed by bis(5'-nucleosyl)-tetraphosphatase (symmetrical): FM038_004830.
* AMP <=> Adenine. AMP + H2O <=> Adenine + D-Ribose 5-phosphate (R00182, EC 3.2.2.4). Catalysed by pyrimidine/purine-5'-nucleotide nucleosidase: ppnN (FM038_018105).
* Adenosine <=> Adenine. Adenosine + Orthophosphate <=> Adenine + alpha-D-Ribose 1-phosphate (R01561, EC 2.4.2.1). Catalysed by purine-nucleoside phosphorylase: deoD; purine-nucleoside/S-methyl-5'-thioadenosine phosphorylase / adenosine deaminase: pgeF.
* AMP <=> Adenine. AMP + Diphosphate <=> Adenine + 5-Phospho-alpha-D-ribose 1-diphosphate (R00190, EC 2.4.2.7). Catalysed by adenine phosphoribosyltransferase: apt (FM038_008970).
* ATP <=> AMP. ATP + H2O <=> AMP + Diphosphate (R00087, EC 3.6.1.9). Catalysed by nucleoside triphosphate diphosphatase: mazG.
* ATP <=> 3',5'-Cyclic AMP. ATP <=> 3',5'-Cyclic AMP + Diphosphate (R00089, EC 4.6.1.1). Catalysed by adenylate cyclase: FM038_005670, FM038_019600; adenylate cyclase, class 1: FM038_002515; adenylate cyclase, class 2: cyaB.
* 3',5'-Cyclic AMP <=> AMP. 3',5'-Cyclic AMP + H2O <=> AMP (R00191, EC 3.1.4.53). Catalysed by 3',5'-cyclic-AMP phosphodiesterase: FM038_004260, cpdA (FM038_021395).
* dATP <=> dADP. dATP + Pyruvate <=> dADP + Phosphoenolpyruvate (R01138, EC 2.7.1.40). Catalysed by pyruvate kinase: pyk.
* dADP <=> dAMP. ATP + dAMP <=> ADP + dADP (R01547, EC 2.7.4.3). Catalysed by adenylate kinase: adk.
* dAMP <=> Deoxyadenosine. dAMP + H2O <=> Deoxyadenosine + Orthophosphate (R02088, EC 3.1.3.5, 3.1.3.89). Catalysed by 5'-nucleotidase: FM038_016195; 5'-nucleotidase: FM038_014330; 5'/3'-nucleotidase: surE; 5'-deoxynucleotidase: yfbR; 5'-nucleotidase / UDP-sugar diphosphatase: ushA.
* Deoxyadenosine <=> Deoxyinosine. Deoxyadenosine + H2O <=> Deoxyinosine + Ammonia (R02556, EC 3.5.4.4). Catalysed by adenosine deaminase: FM038_019260.
* Deoxyadenosine <=> Adenine. Deoxyadenosine + Orthophosphate <=> Adenine + 2-Deoxy-D-ribose 1-phosphate (R02557, EC 2.4.2.1). Catalysed by purine-nucleoside phosphorylase: deoD.
* ATP <=> dATP. ATP + Formate <=> dATP + CO2 + H2O (R11634, EC 1.1.98.6). Catalysed by ribonucleoside-triphosphate reductase (formate): nrdD.
* Dimethyl sulfide <=> Dimethyl sulfoxide. Dimethyl sulfide + Menaquinone + H2O <=> Dimethyl sulfoxide + Menaquinol (R09501, EC 1.8.5.3). Catalysed by anaerobic dimethyl sulfoxide reductase subunit A: FM038_001270, FM038_001545, FM038_023450, FM038_023490; anaerobic dimethyl sulfoxide reductase subunit B: dmsB (FM038_001275), dmsB (FM038_001540), dmsB (FM038_023455), dmsB (FM038_023495).
* L-Methionine <=> Methanethiol. L-Methionine + H2O <=> Methanethiol + Ammonia + 2-Oxobutanoate (R00654, EC 4.4.1.11). Catalysed by methionine-gamma-lyase: FM038_007720.
* L-Methionine <=> L-Methionine S-oxide. L-Methionine + Thioredoxin disulfide + H2O <=> L-Methionine S-oxide + Thioredoxin (R02025, EC 1.8.4.14). Catalysed by L-methionine (R)-S-oxide reductase: FM038_013775.
* Cob(I)yrinate a,c diamide <=> Adenosyl cobyrinate a,c diamide. Cob(I)yrinate a,c diamide + ATP <=> Adenosyl cobyrinate a,c diamide + Triphosphate (R05220, EC 2.5.1.17). Catalysed by cob(I)alamin adenosyltransferase: cobO.
* 1-(5'-Phosphoribosyl)-5-amino-4-imidazolecarboxamide <=> 5-Amino-4-imidazolecarboxyamide. 1-(5'-Phosphoribosyl)-5-amino-4-imidazolecarboxamide + Diphosphate <=> 5-Amino-4-imidazolecarboxyamide + 5-Phospho-alpha-D-ribose 1-diphosphate (R04378, EC 2.4.2.7). Catalysed by adenine phosphoribosyltransferase: apt.
* IMP <=> Inosine. ATP + Inosine <=> ADP + IMP (R01131, EC 2.7.1.73). Catalysed by inosine kinase: FM038_009015.
* Hypoxanthine <=> Deoxyinosine. Deoxyinosine + Orthophosphate <=> Hypoxanthine + 2-Deoxy-D-ribose 1-phosphate (R02748, EC 2.4.2.1). Catalysed by purine-nucleoside phosphorylase: deoD.
* IMP <=> Hypoxanthine. IMP + Diphosphate <=> Hypoxanthine + 5-Phospho-alpha-D-ribose 1-diphosphate (R01132, EC 2.4.2.8). Catalysed by hypoxanthine phosphoribosyltransferase: hpt.
* Dimethylallyl diphosphate <=> tRNA containing 6-isopentenyladenosine. Dimethylallyl diphosphate + tRNA adenine <=> Diphosphate + tRNA containing 6-isopentenyladenosine (R01122, EC 2.5.1.75). Catalysed by tRNA dimethylallyltransferase: miaA (FM038_021275).
* 3-Methyl-2-oxobutanoic acid <=> L-Valine. L-Valine + Pyruvate <=> 3-Methyl-2-oxobutanoic acid + L-Alanine (R01215, EC 2.6.1.66). Catalysed by valine--pyruvate aminotransferase: FM038_007960; alanine-synthesizing transaminase: FM038_012740.
* 3-Methyl-2-oxobutanoic acid <=> L-Valine. L-Valine + H2O + NAD+ <=> 3-Methyl-2-oxobutanoic acid + Ammonia + NADH + H+ (R01434, EC 1.4.1.9). Catalysed by leucine dehydrogenase: FM038_013930.
* 3-Methyl-2-oxobutanoic acid <=> [Dihydrolipoyllysine-residue (2-methylpropanoyl)transferase] S-(2-methylpropanoyl)dihydrolipoyllysine. 3-Methyl-2-oxobutanoic acid + Enzyme N6-(lipoyl)lysine <=> [Dihydrolipoyllysine-residue (2-methylpropanoyl)transferase] S-(2-methylpropanoyl)dihydrolipoyllysine + CO2 (R01701, EC 1.2.4.4). Catalysed by 2-oxoisovalerate dehydrogenase E1 component subunit alpha: FM038_012685; 2-oxoisovalerate dehydrogenase E1 component subunit beta: FM038_012680; 2-oxoisovalerate dehydrogenase E1 component: FM038_004945.

The pathway described above: Metabolic pathways - Shewanella eurypsychrophilus
KEGG pathway seur01100
